One subsystem of AGORA 1.03 Aeromonas veronii B565, a genome-scale metabolic model of Aeromonas veronii B565: 22 reactions and 35 genes.

1. aldehyde dehydrogenase (aminoacetaldehyde, nad[c])
   Aminoacetaldehyde + H2O + NAD+ <=> Glycine + 2 H+ + NADH  (cytosol)
   Genes: g.3886.peg.3050 or g.3886.peg.2853

2. 2-Oxogluterate synthase
   CO2 + NADH + Succinyl-CoA => 2-Oxoglutarate + CoA + NAD+  (cytosol)
   Genes: 998088.4.peg.1696 or 998088.4.peg.1697

3. alcohol dehydrogenase (glycerol), EC 1.1.1.21, 1.1.1.72
   D-Glyceraldehyde + H+ + NADH <=> Glycerol + NAD+  (cytosol)
   Genes: g.3886.peg.1913 or g.3886.peg.846 or g.3886.peg.3228 or g.3886.peg.759

4. alcohol dehydrogenase (butanol), EC 1.1.1, 1.1.1.-
   butanol + NAD+ <=> Butanal + H+ + NADH  (cytosol)
   Genes: g.3886.peg.3417 and unknown gene

5. Dihydroxyacetone phosphotransferase, EC 2.7.1.121
   glycerone + Phosphoenolpyruvate => Dihydroxyacetone phosphate + pyruvate  (cytosol)
   Genes: g.3886.peg.3866 or g.3886.peg.3866 or g.3886.peg.3866 or g.3886.peg.3246 or g.3886.peg.3866 or g.3886.peg.3594

6. Methylglyoxal Synthase, EC 4.2.3.3
   Dihydroxyacetone phosphate => methylglyoxal + phosphate  (cytosol)
   Genes: g.3886.peg.3199

7. Lactoylglutathione Lyase, EC 4.4.1.5
   Reduced glutathione + methylglyoxal => (R)-S-lactoylglutathionate(1-)  (cytosol)
   Genes: g.3886.peg.1075

8. Hydroxyacylglutathione Hydrolase, EC 3.1.2.6
   H2O + (R)-S-lactoylglutathionate(1-) => Reduced glutathione + H+ + (R)-lactate  (cytosol)
   Genes: g.3886.peg.467

9. D-Lactate dehydrogenase irreversible
   2 Ferricytochrome c + (R)-lactate => 2 Ferrocytochrome C + 2 H+ + pyruvate  (cytosol)
   Genes: g.3886.peg.513

10. D-Lactate Dehydrogenase, EC 1.1.1.28
   (R)-lactate + NAD+ <=> H+ + NADH + pyruvate  (cytosol)
   Genes: g.3886.peg.513 or g.3886.peg.513

11. pyruvate formate lyase, EC 2.3.1.54
   CoA + pyruvate => Acetyl-CoA + Formate  (cytosol)
   Genes: (g.3886.peg.754 or g.3886.peg.104 or g.3886.peg.552 or g.3886.peg.1866) or (g.3886.peg.470 or g.3886.peg.1639)

12. acetaldehyde dehydrogenase (acetylating), EC 1.2.1.10
   acetaldehyde + CoA + NAD+ <=> Acetyl-CoA + H+ + NADH  (cytosol)
   Genes: g.3886.peg.846

13. Acetyl-CoA:carbon-dioxide ligase (ADP-forming)
   Acetyl-CoA + Carboxybiotin-carboxyl-carrier protein => Holocarboxylase (biotin covalent bound to Lys residue of apoC) + Malonyl-CoA  (cytosol)
   Genes: g.3886.peg.956 and g.3886.peg.2204

14. Pyruvate-flavodoxin oxidoreductase (EC 1.2.7.-)
   Acetyl-CoA + CO2 + Reduced ferredoxin <=> CoA + Oxidized ferredoxin + H+ + pyruvate  (cytosol)
   Genes: g.3886.peg.5 or g.3886.peg.1473

15. phosphotransacetylase, EC 2.3.1.8
   Acetyl-CoA + phosphate <=> Acetyl phosphate + CoA  (cytosol)
   Genes: g.3886.peg.2923

16. acetate kinase, EC 2.7.2.1, 2.7.2.15
   acetate + ATP <=> Acetyl phosphate + ADP  (cytosol)
   Genes: g.3886.peg.3299 or g.3886.peg.2751 or g.3886.peg.684

17. acylphosphatase (2), EC 3.6.1.7
   Acetyl phosphate + H2O => acetate + H+ + phosphate  (cytosol)
   Genes: g.3886.peg.1397

18. Pyrophosphate:acetate phosphotransferase
   acetate + Diphosphate => Acetyl phosphate + phosphate  (cytosol)
   Genes: g.3886.peg.3938

19. D-lactate dehydrogenase
   (R)-lactate + Ubiquinone-8 => pyruvate + Ubiquinol-8  (cytosol)
   Genes: g.3886.peg.513

20. S lactate acetaldehyde lyase formate forming, irreversible
   (S)-lactate => acetaldehyde + Formate  (cytosol)
   Genes: g.3886.peg.2511

21. Malic Enzyme (NADP), EC 1.1.1.40
   (S)-malate(2-) + NADP+ => CO2 + NADPH + pyruvate  (cytosol)
   Genes: g.3886.peg.323

22. phosphoenolpyruvate carboxylase, EC 4.1.1.31
   CO2 + H2O + Phosphoenolpyruvate => H+ + Oxaloacetate + phosphate  (cytosol)
   Genes: g.3886.peg.3248

Subsystem: Pyruvate metabolism